One subsystem of Path2Models BMID000000141522, a genome-scale metabolic model of Escherichia coli O55:H7 (strain CB9615 / EPEC): 1 reaction and 3 genes.
The model assigns no subsystems; reactions are grouped by the KEGG pathway of their KEGG reaction, so a group may be only a fragment of its pathway. Arrows are two-way because the pipeline did not curate directions.

- indole + D-glyceraldehyde 3-phosphate <-> (1S,2R)-1-C-(indol-3-yl)glycerol 3-phosphate(2-) in the intracellular. (1S,2R)-1-C-(indol-3-yl)glycerol 3-phosphate D-glyceraldehyde-3-phosphate-lyase (EC 4.1.2.8, 4.2.1.20), encoded by G2583_1599 or MetaCyc_GI1N_1596_MONOMER or MetaCyc_GI1N_1597_MONOMER.

Genes: G2583_1599, MetaCyc_GI1N_1596_MONOMER, MetaCyc_GI1N_1597_MONOMER

Subsystem: Benzoxazinoid biosynthesis